Terrisporobacter.1_gf (freiburgermsu/MSCommunity): Terpenoid backbone biosynthesis
Organism: an organism or community that the file does not name
14 reactions and 8 genes.
The model file names no subsystems; reactions are grouped by the subsystem or pathway that their identifiers have in BiGG, VMH, KEGG or MetaCyc, so a group may be only a fragment of its pathway.

1. 1-Deoxy-D-xylulose-5-phosphate isomeroreductase (rxn03958_c0), EC 1.1.1.267
   NADP + 2-C-methyl-D-erythritol4-phosphate <-> NADPH + H+ + 1-deoxy-D-xylulose5-phosphate  (cytosol)
   Genes: a039c1ac15b3f4bc5cf1db8a5f1cc0fd_1283

2. 1-hydroxy-2-methyl-2-(E)-butenyl 4-diphosphate reductase (dmpp) (rxn08352_c0), EC 1.17.1.2
   NADH + H+ + 1-Hydroxy-2-methyl-2-butenyl 4-diphosphate -> H2O + NAD + DMAPP  (cytosol)
   Genes: a039c1ac15b3f4bc5cf1db8a5f1cc0fd_2139

3. Isopentenyl-diphosphate delta3-delta2-isomerase (rxn00830_c0), EC 5.3.3.2
   Isopentenyldiphosphate <-> DMAPP  (cytosol)
   Genes: a039c1ac15b3f4bc5cf1db8a5f1cc0fd_3692

4. Dimethylallyl-diphosphate:isopentenyl-diphosphate (rxn01213_c0), EC 2.5.1.1
   Isopentenyldiphosphate + DMAPP -> PPi + H+ + Geranyldiphosphate  (cytosol)

5. Geranyl-diphosphate:isopentenyl-diphosphate geranyltrans-transferase (rxn01466_c0), EC 2.5.1.10
   Isopentenyldiphosphate + Geranyldiphosphate -> PPi + H+ + Farnesyldiphosphate  (cytosol)
   Genes: a039c1ac15b3f4bc5cf1db8a5f1cc0fd_2008

6. (2E,6E)-farnesyl-diphosphate:isopentenyl-diphosphate farnesyltranstransferase (adding 4 isopentenyl units) (rxn16108_c0), EC 2.5.1.30
   4 Isopentenyldiphosphate + Farnesyldiphosphate -> 4 PPi + 4 H+ + all-trans-Heptaprenyl diphosphate  (cytosol)
   Genes: a039c1ac15b3f4bc5cf1db8a5f1cc0fd_698

7. CTP: 2-C-Methyl-D-erythritol 4-phosphate cytidylyltransferase (rxn03907_c0), EC 2.7.7.60
   CTP + 2-C-methyl-D-erythritol4-phosphate -> PPi + 4--cytidine5-diphospho-2-C-methyl-D-erythritol  (cytosol)
   Genes: a039c1ac15b3f4bc5cf1db8a5f1cc0fd_1697

8. ATP:4-(Cytidine 5'-diphospho)-2-C-methyl-D-erythritol 2-phosphotransferase (rxn03908_c0), EC 2.7.1.148
   ATP + 4--cytidine5-diphospho-2-C-methyl-D-erythritol -> ADP + H+ + 2-phospho-4--cytidine5-diphospho-2-C-methyl-D-erythritol  (cytosol)
   Genes: a039c1ac15b3f4bc5cf1db8a5f1cc0fd_1177

9. 2-Phospho-4-(cytidine 5'-diphospho)-2-C-methyl-D-erythritol CMP-lyase (cyclizing) (rxn03910_c0), EC 4.6.1.12
   2-phospho-4--cytidine5-diphospho-2-C-methyl-D-erythritol <-> CMP + 2-C-methyl-D-erythritol2-4-cyclodiphosphate  (cytosol)
   Genes: a039c1ac15b3f4bc5cf1db8a5f1cc0fd_2129

10. isopentenyl-diphosphate:NAD(P)+ oxidoreductase (rxn04113_c0), EC 1.17.1.2
   NADPH + H+ + 1-Hydroxy-2-methyl-2-butenyl 4-diphosphate -> H2O + NADP + Isopentenyldiphosphate  (cytosol)
   Genes: a039c1ac15b3f4bc5cf1db8a5f1cc0fd_2139

11. (R)-Mevalonate:NADP+ oxidoreductase (CoA acylating) (rxn01501_c0), EC 1.1.1.34
   HMG-CoA + 2 NADPH + 2 H+ -> Mevalonic acid + 2 NADP + CoA  (cytosol)

12. ATP:(R)-mevalonate 5-phosphotransferase (rxn01607_c0), EC 2.7.1.36
   ATP + Mevalonic acid -> 5-phosphomevalonate + ADP + H+  (cytosol)

13. ATP:(R)-5-phosphomevalonate phosphotransferase (rxn02322_c0), EC 2.7.4.2
   ATP + H+ + 5-phosphomevalonate -> ADP + 5-diphosphomevalonate  (cytosol)

14. ATP:(R)-5-diphosphomevalonate carboxy-lyase (adding ATP; isopentenyl-diphosphate-forming) (rxn00829_c0), EC 4.1.1.33
   5-diphosphomevalonate + ATP -> ADP + Phosphate + CO2 + Isopentenyldiphosphate  (cytosol)